One subsystem of GCA_006742065.1 (dienerlab/2026_strain_course), a genome-scale metabolic model of an organism or community that the file does not name: 6 reactions and 3 genes.

reaction | equation | compartment | EC | gene rule | PMID
ATP:nicotinamide-nucleotide adenylyltransferase | ATP + Nicotinamide ribonucleotide ⇌ PPi + NAD | cytosol | 2.7.7.18 | AP019716_1_493 | -
rxn02989 | 2-Amino-3-carboxymuconate semialdehyde → H2O + Quinolinate | cytosol | - | - | -
Nicotinate-nucleotide:pyrophosphate phosphoribosyltransferase (carboxylating) | H+ + PRPP + Quinolinate → PPi + CO2 + Nicotinate ribonucleotide | cytosol | 2.4.2.19 | AP019716_1_768 | -
ATP:nicotinamide-nucleotide adenylyltransferase | ATP + Nicotinate ribonucleotide ⇌ PPi + Deamido-NAD | cytosol | 2.7.7.18 | AP019716_1_493 | -
deamido-NAD+:ammonia ligase (AMP-forming) | NH3 + ATP + Deamido-NAD → PPi + 2 H+ + NAD + AMP | cytosol | 6.3.5.1 | AP019716_1_2563 | -
Deamido-NAD+:L-glutamine amido-ligase (AMP-forming) | H2O + ATP + L-Glutamine + Deamido-NAD → PPi + 2 H+ + NAD + AMP + L-Glutamate | cytosol | 6.3.5.1 | AP019716_1_2563 | -

Genes: AP019716_1_493, AP019716_1_2563, AP019716_1_768

Subsystem: NAD biosynthesis from 2-amino-3-carboxymuconate semialdehyde